Glucosinolate biosynthesis in Staphylococcus aureus (strain MRSA252)
Subsystem of Path2Models BMID000000141555, a genome-scale metabolic model of Staphylococcus aureus (strain MRSA252). It holds 3 reactions and 1 gene.
The model assigns no subsystems; reactions are grouped by the KEGG pathway of their KEGG reaction, so a group may be only a fragment of its pathway. Arrows are two-way because the pipeline did not curate directions.

1. L-Valine:2-oxoglutarate aminotransferase, EC 2.6.1.42, 2.6.1.6
   3-methyl-2-oxobutanoate + L-glutamate ⇌ L-valine zwitterion + 2-oxoglutarate  (intracellular)
   Genes: SAR0559

2. L-Isoleucine:2-oxoglutarate aminotransferase, EC 2.6.1.42, 2.6.1.67
   2-oxoglutarate + L-isoleucine zwitterion ⇌ (S)-3-methyl-2-oxovalerate + L-glutamate  (intracellular)
   Genes: SAR0559

3. L-Leucine:2-oxoglutarate aminotransferase, EC 2.6.1.42, 2.6.1.6, 2.6.1.67
   4-methyl-2-oxopentanoate + L-glutamate ⇌ L-leucine zwitterion + 2-oxoglutarate  (intracellular)
   Genes: SAR0559